One subsystem of iJN1463 (areias03/tmCOM), a genome-scale metabolic model of an organism or community that the file does not name: 4 reactions.
The model file names no subsystems; reactions are grouped by the subsystem or pathway that their identifiers have in BiGG, VMH, KEGG or MetaCyc, so a group may be only a fragment of its pathway.

- L Ectoine + H2O → N alpha AcetylL 2 4 diaminobutyrate in the cytosol. Ectoine hydrolase, no gene assigned.
- N alpha AcetylL 2 4 diaminobutyrate + H2O → L-2,4-Diaminobutanoate + Acetate + H+ in the cytosol. N acetyl diamonbutyric acid acylase, no gene assigned.
- L-2,4-Diaminobutanoate + 2-Oxoglutarate + H+ ⇌ L-Aspartate 4-semialdehyde + L-Glutamate in the cytosol. DABA aminotransferase, no gene assigned.
- L-Aspartate 4-semialdehyde + H2O + NADP+ → L-Aspartate + 2 H+ + NADPH in the cytosol. L aspartate semialdehyde dehydrogenase  NADP, no gene assigned.

Subsystem: Alternate Carbon and Nitrogen source, Ectoine Metabolism